AGORA2 Escherichia coli O104 H4 str 11 02030: Glycolysis/gluconeogenesis
Organism: Escherichia coli O104 H4 str 11 02030
38 reactions and 70 genes.

- H2O + Salicin 6-phosphate -> 2-(Hydroxymethyl)phenol + D-Glucose 6-phosphate in the cytosol. 6-phospho-beta-glucosidase (EC 3.2.1.86), encoded by WP_001387034.1 or BAE56_RS06125 or WP_000643236.1 or WP_000078722.1 or BAE56_RS11290 or WP_000110337.1 or WP_000012618.1 or BAE56_RS25190.
- D-Glucose 6-phosphate <-> beta-D-glucose 6-phosphate in the cytosol. alpha-D-Glucose 6-phosphate ketol-isomerase (EC 5.3.1.9), encoded by WP_000789986.1 or BAE56_RS13915.
- beta-D-glucose 6-phosphate <-> D-Fructose 6-phosphate in the cytosol. beta-D-Glucose 6-phosphate ketol-isomerase (EC 5.3.1.9), encoded by BAE56_RS13915 or WP_000789986.1.
- ATP + D-Fructose 6-phosphate -> ADP + D-Fructose 1,6-bisphosphate + H+ in the cytosol. Phosphofructokinase (EC 2.7.1.11), encoded by 1240768.3.2678_22.peg or 1240768.3.5337_23.peg.
- D-Fructose 1,6-bisphosphate <-> Dihydroxyacetone phosphate + Glyceraldehyde 3-phosphate in the cytosol. Fructose-Bisphosphate Aldolase (EC 4.1.2.13), encoded by 1240768.3.1254_5.peg or 1240768.3.390_4.peg.
- Dihydroxyacetone phosphate <-> Glyceraldehyde 3-phosphate in the cytosol. Triose-Phosphate Isomerase (EC 5.3.1.1), encoded by 1240768.3.2682_45.peg.
- Glyceraldehyde 3-phosphate + NAD+ + phosphate <-> 3-Phospho-D-glyceroyl phosphate + H+ + NADH in the cytosol. Glyceraldehyde-3-Phosphate Dehydrogenase (EC 1.2.1.12, 1.2.1.59), encoded by 1240768.3.4835_11.peg.
- 3-Phospho-D-glyceroyl phosphate + H2O -> 3-Phospho-D-glycerate + H+ + phosphate in the cytosol. Acylphosphatase (EC 3.6.1.7), encoded by BAE56_RS21990.
- 3-Phospho-D-glycerate + ATP <-> 3-Phospho-D-glyceroyl phosphate + ADP in the cytosol. Phosphoglycerate Kinase (EC 2.7.2.3), encoded by 1240768.3.1255_30.peg.
- 3-Phospho-D-glyceroyl phosphate <-> 2,3-bisphosphonato-D-glycerate(5-) + H+ in the cytosol. Diphosphoglyceromutase (EC 5.4.2.4), encoded by BAE56_RS01730.
- D-Glycerate 2-phosphate <-> 3-Phospho-D-glycerate in the cytosol. Phosphoglycerate Mutase (EC 5.4.2.1, 5.4.2.11, 5.4.2.12), encoded by 1240768.3.3262_33.peg or 1240768.3.4123_33.peg.
- D-Fructose 1,6-bisphosphate + H2O -> D-Fructose 6-phosphate + phosphate in the cytosol. Fructose-Bisphosphatase (EC 3.1.3.11), encoded by 1240768.3.1264_10.peg or 1240768.3.2688_10.peg or 1240768.3.3058_8.peg.
- D-Glucose 6-phosphate <-> D-Fructose 6-phosphate in the cytosol. Glucose-6-Phosphate Isomerase (EC 5.3.1.9), encoded by 1240768.3.2792_27.peg.
- beta D-Glucose 1-phosphate <-> beta-D-glucose 6-phosphate in the cytosol. phosphoglucomutase (EC 5.4.2.2), encoded by (WP_000775799.1 or BAE56_RS23810) or (BAE56_RS23810 or WP_000775799.1).
- D-Glucose 1-phosphate <-> D-Glucose 6-phosphate in the cytosol. Phosphoglucomutase (EC 5.4.2.2, 5.4.2.5, 5.4.2.8), encoded by (BAE56_RS19745 or WP_000974363.1) or (WP_000775799.1 or BAE56_RS23810).
- H2O + Salicin 6-phosphate -> 2-(Hydroxymethyl)phenol + beta-D-glucose 6-phosphate in the cytosol. Salicin 6 phosphate glucohydrolase (EC 3.2.1.86), encoded by BAE56_RS05070 or (WP_000012618.1 or BAE56_RS11290 or WP_000110337.1 or BAE56_RS25190 or WP_001387034.1 or BAE56_RS06125 or WP_000643236.1 or WP_000078722.1) or (WP_000110337.1 or BAE56_RS11290 or WP_000012618.1 or BAE56_RS25190 or WP_000643236.1 or BAE56_RS06125 or WP_001387034.1 or WP_000078722.1).
- Arbutin 6-phosphate + H2O -> D-Glucose 6-phosphate + Hydroquinone in the cytosol. Arbutin 6-phosphate glucohydrolase (EC 3.2.1.86), encoded by WP_000078722.1 or WP_000643236.1 or BAE56_RS06125 or WP_001387034.1 or BAE56_RS25190 or WP_000012618.1 or WP_000110337.1 or BAE56_RS11290.
- Arbutin 6-phosphate + H2O -> beta-D-glucose 6-phosphate + Hydroquinone in the cytosol. Arbutin 6-phosphate glucohydrolase (EC 3.2.1.86), encoded by BAE56_RS05070 or (WP_000012618.1 or WP_000110337.1 or BAE56_RS11290 or BAE56_RS25190 or WP_000643236.1 or BAE56_RS06125 or WP_001387034.1 or WP_000078722.1) or (WP_000078722.1 or WP_000643236.1 or BAE56_RS06125 or WP_001387034.1 or BAE56_RS25190 or WP_000110337.1 or BAE56_RS11290 or WP_000012618.1).
- alpha-D-Hexose 1-phosphate <-> alpha-D-Hexose 6-phosphate in the cytosol. alpha-D-Hexose 1-phosphate 1,6-phosphomutase, encoded by BAE56_RS23810 or WP_000775799.1.
- Ethanol + NAD+ <-> Acetaldehyde + H+ + NADH in the cytosol. alcohol dehydrogenase (ethanol) (EC 1.1.1.1, 1.1.1.71), encoded by (WP_001386983.1 or WP_000061766.1 or WP_000737352.1 or BAE56_RS15445 or BAE56_RS24895 or BAE56_RS19935 or BAE56_RS28805 or BAE56_RS18030 or BAE56_RS13090 or BAE56_RS10280) or (BAE56_RS18030 or BAE56_RS10280 or BAE56_RS13090 or BAE56_RS28805 or BAE56_RS15445 or WP_000737352.1 or BAE56_RS19935 or BAE56_RS24895 or WP_001386983.1 or WP_000061766.1).
- Acetaldehyde + H2O + NAD+ -> Acetate + 2 H+ + NADH in the cytosol. Aldehyde Dehydrogenase (Acetaldehyde, NAD) (EC 1.2.1.3, 1.2.1.5), encoded by WP_001075711.1 or WP_000153502.1 or WP_000183978.1 or WP_000115944.1.
- Acetate + ATP + CoA -> Acetyl-CoA + AMP + Diphosphate in the cytosol. Acetyl Coenzyme A Synthetase (EC 6.2.1.1), encoded by WP_000078239.1 or BAE56_RS14160.
- S-Acetyldihydrolipoamide + CoA <-> Acetyl-CoA + dihydrolipoamide in the cytosol. pyruvate dehydrogenase (dihydrolipoamide) reversible (EC 2.3.1.12), encoded by BAE56_RS16845.
- dihydrolipoamide + NAD+ -> H+ + lipoamide + NADH in the cytosol. pyruvate dehydrogenase (dihydrolipoamide dehydrogenase) (EC 1.8.1.4), encoded by BAE56_RS16850 or BAE56_RS16850 or BAE56_RS17905.
- D-Glyceraldehyde + H2O + NAD+ -> D-glycerate + 2 H+ + NADH in the cytosol. aldehyde dehydrogenase D glyceraldehyde NAD, encoded by WP_001075711.1 or WP_000153502.1 or WP_000183978.1 or WP_000115944.1.
- 6-Phospho-beta-D-glucosyl-(1,4)-D-glucose + H2O -> D-Glucose 6-phosphate + D-glucose in the cytosol. 6-phospho-beta-glucosidase (EC 3.2.1.86), encoded by (WP_000643236.1 or BAE56_RS06125 or WP_001387034.1 or WP_000078722.1 or WP_000110337.1 or BAE56_RS11290 or WP_000012618.1 or BAE56_RS25190) or (WP_000110337.1 or BAE56_RS11290 or WP_000012618.1 or BAE56_RS25190 or WP_000643236.1 or WP_001387034.1 or BAE56_RS06125 or WP_000078722.1).
- beta D-glucose <-> D-glucose in the cytosol. aldose 1-epimerase (glucose), reversible (EC 5.1.3.3), encoded by (BAE56_RS13105 or BAE56_RS20555) or BAE56_RS20570.
- ATP + D-glucose -> ADP + D-Glucose 6-phosphate + H+ in the cytosol. Hexokinase (D-Glucose:ATP) (EC 2.7.1.1, 2.7.1.2), encoded by BAE56_RS03535 or WP_000170346.1.
- D-Glycerate 2-phosphate <-> H2O + Phosphoenolpyruvate in the cytosol. Enolase (EC 4.2.1.11), encoded by 1240768.3.1087_3.peg.
- ADP + H+ + Phosphoenolpyruvate -> ATP + Pyruvate in the cytosol. Pyruvate Kinase (EC 2.7.1.40), encoded by 1240768.3.5237_36.peg or 1240768.3.5481_36.peg.
- L-lactate + NAD+ <-> H+ + NADH + Pyruvate in the cytosol. L-Lactate Dehydrogenase (EC 1.1.1.27), encoded by BAE56_RS10385 or BAE56_RS10385.
- ATP + H2O + Pyruvate -> AMP + 2 H+ + Phosphoenolpyruvate + phosphate in the cytosol. phosphoenolpyruvate synthase (EC 2.7.9.2), encoded by WP_000069375.1 or BAE56_RS26300.
- ATP + D-Fructose 1-phosphate -> ADP + D-Fructose 1,6-bisphosphate + H+ in the cytosol. fructose-1-phosphate kinase (EC 2.7.1.56), encoded by (unknown gene and (BAE56_RS02340 or WP_000091263.1)) or (BAE56_RS20560 or WP_000053415.1).
- D-Glucose 1-phosphate + H2O -> D-glucose + phosphate in the cytosol. Glucose-1-phosphatase, irreversible, encoded by BAE56_RS22170.
- ATP + D-Glucose 1-phosphate + H+ -> ADP alpha-D-glucoside(2-) + Diphosphate in the cytosol. glucose-1-phosphate adenylyltransferase (EC 2.7.7.27), encoded by unknown gene and (BAE56_RS09265 or WP_000253975.1).
- ATP + beta D-glucose -> ADP + beta-D-glucose 6-phosphate + H+ in the cytosol. ATPD-glucose 6-phosphotransferase (EC 2.7.1.1), encoded by WP_000170346.1 or BAE56_RS03535.
- 3-Phospho-D-erythronate <-> H2O + Phosphoenol-4-deoxy-3-tetrulosonate in the cytosol. 3-Phospho-D-erythronate hydro-lyase, encoded by WP_001255609.1 or BAE56_RS02790.
- ATP + D-Tagatose 6-phosphate -> ADP + H+ + D-Tagatose 1,6-biphosphate in the cytosol. Phosphofructokinase (EC 2.7.1.11), encoded by ((WP_000091263.1 or BAE56_RS02340) and unknown gene) or BAE56_RS13295 or (WP_000053415.1 or BAE56_RS20560).